One subsystem of Path2Models BMID000000142011, a genome-scale metabolic model of Herbaspirillum seropedicae (strain SmR1): 24 reactions and 39 genes.
The model assigns no subsystems; reactions are grouped by the KEGG pathway of their KEGG reaction, so a group may be only a fragment of its pathway. Arrows are two-way because the pipeline did not curate directions.

1. R03898, EC 4.2.1.35
   H2O + citraconate(2-) ⇌ D-erythro-3-methylmalate(2-)  (intracellular)
   Genes: Hsero_3298 or Hsero_3299

2. (2R,3S)-3-methylmalate:NAD+ oxidoreductase, EC 1.1.1.85, 1.1.1.n5
   NADH(2-) + CO(2) + 2-oxobutanoate ⇌ D-erythro-3-methylmalate(2-) + NAD(+)  (intracellular)
   Genes: Hsero_3297

3. 3-Isopropylmalate:NAD+ oxidoreductase, EC 1.1.1.85
   H(+) + NADH(2-) + (2S)-2-isopropyl-3-oxosuccinate(2-) ⇌ NAD(+) + (2R,3S)-3-isopropylmalate(2-)  (intracellular)
   Genes: Hsero_3297 or MetaCyc_GCTT_3297_MONOMER

4. 3-Isopropylmalate hydro-lyase, EC 4.2.1.33
   (2R,3S)-3-isopropylmalate(2-) ⇌ 2-isopropylmaleate(2-) + H2O  (intracellular)
   Genes: Hsero_3298 or Hsero_3299 or MetaCyc_GCTT_3298_MONOMER or MetaCyc_GCTT_3299_MONOMER

5. 2-Isopropylmalate hydro-lyase, EC 4.2.1.33
   (2S)-2-isopropylmalate(2-) ⇌ 2-isopropylmaleate(2-) + H2O  (intracellular)
   Genes: Hsero_3298 or Hsero_3299 or MetaCyc_GCTT_3298_MONOMER or MetaCyc_GCTT_3299_MONOMER

6. L-leucine:NAD+ oxidoreductase (deaminating), EC 1.4.1.9
   H(+) + NADH(2-) + NH4(+) + 4-methyl-2-oxopentanoate ⇌ L-leucine zwitterion + H2O + NAD(+)  (intracellular)
   Genes: Hsero_0667

7. L-Leucine:2-oxoglutarate aminotransferase, EC 2.6.1.42, 2.6.1.6, 2.6.1.67
   4-methyl-2-oxopentanoate + L-glutamate ⇌ L-leucine zwitterion + 2-oxoglutarate  (intracellular)
   Genes: Hsero_0667 or MetaCyc_GCTT_4778_MONOMER or MetaCyc_GCTT_667_MONOMER

8. L-Valine:2-oxoglutarate aminotransferase, EC 2.6.1.42, 2.6.1.6
   3-methyl-2-oxobutanoate + L-glutamate ⇌ L-valine zwitterion + 2-oxoglutarate  (intracellular)
   Genes: Hsero_0667 or Hsero_2093 or MetaCyc_GCTT_4778_MONOMER or MetaCyc_GCTT_667_MONOMER

9. L-Isoleucine:2-oxoglutarate aminotransferase, EC 2.6.1.42, 2.6.1.67
   2-oxoglutarate + L-isoleucine zwitterion ⇌ (S)-3-methyl-2-oxovalerate + L-glutamate  (intracellular)
   Genes: Hsero_0667 or MetaCyc_GCTT_4778_MONOMER or MetaCyc_GCTT_667_MONOMER

10. (R)-2,3-Dihydroxy-3-methylpentanoate hydro-lyase, EC 4.2.1.9
   H2O + (S)-3-methyl-2-oxovalerate ⇌ (2R,3R)-2,3-dihydroxy-3-methylpentanoate  (intracellular)
   Genes: Hsero_0532 or Hsero_1040 or Hsero_3335 or Hsero_4498 or MetaCyc_GCTT_532_MONOMER or MetaCyc_GCTT_1040_MONOMER or MetaCyc_GCTT_3335_MONOMER or MetaCyc_GCTT_4498_MONOMER

11. (R)-2,3-Dihydroxy-3-methylpentanoate:NADP+ oxidoreductase (isomerizing), EC 1.1.1.86
   H(+) + (R)-3-hydroxy-3-methyl-2-oxopentanoate + NADPH ⇌ (2R,3R)-2,3-dihydroxy-3-methylpentanoate + NADP(+)  (intracellular)
   Genes: Hsero_1737 or Hsero_3806

12. (R)-2,3-Dihydroxy-3-methylbutanoate:NADP+ oxidoreductase (isomerizing), EC 1.1.1.86
   H(+) + 3-hydroxy-3-methyl-2-oxobutanoate + NADPH ⇌ NADP(+) + 2,3-dihydroxy-3-methylbutanoate  (intracellular)
   Genes: Hsero_1737 or Hsero_3806

13. 2,3-Dihydroxy-3-methylbutanoate hydro-lyase, EC 4.2.1.9
   2,3-dihydroxy-3-methylbutanoate ⇌ H2O + 3-methyl-2-oxobutanoate  (intracellular)
   Genes: Hsero_0532 or Hsero_1040 or Hsero_3335 or Hsero_4498 or MetaCyc_GCTT_532_MONOMER or MetaCyc_GCTT_1040_MONOMER or MetaCyc_GCTT_3335_MONOMER or MetaCyc_GCTT_4498_MONOMER

14. acetyl-CoA:3-methyl-2-oxobutanoate C-acetyltransferase (thioester-hydrolysing, carboxymethyl-forming), EC 2.3.3.13, 4.1.3.12
   H2O + acetyl-CoA(4-) + 3-methyl-2-oxobutanoate ⇌ H(+) + CoA + (2S)-2-isopropylmalate(2-)  (intracellular)
   Genes: Hsero_0939 or Hsero_3432 or MetaCyc_GCTT_939_MONOMER or MetaCyc_GCTT_3432_MONOMER

15. L-Valine:pyruvate aminotransferase, EC 2.6.1.66
   3-methyl-2-oxobutanoate + L-alanine zwitterion ⇌ L-valine zwitterion + pyruvate  (intracellular)
   Genes: Hsero_2093 or Hsero_0667

16. pyruvate:2-oxobutanoate acetaldehydetransferase (decarboxylating), EC 2.2.1.6, 4.1.3.18
   H(+) + 2-oxobutanoate + pyruvate ⇌ (S)-2-hydroxy-2-ethyl-3-oxobutanoate + CO(2)  (intracellular)
   Genes: Hsero_1735 or Hsero_1736 or Hsero_3951 or MetaCyc_GCTT_1735_MONOMER or MetaCyc_GCTT_1736_MONOMER or MetaCyc_GCTT_2428_MONOMER or MetaCyc_GCTT_3951_MONOMER

17. (S)-2-Aceto-2-hydroxybutanoate:NADP+ oxidoreductase (isomerizing), EC 1.1.1.86, 5.4.99.3
   (S)-2-hydroxy-2-ethyl-3-oxobutanoate ⇌ (R)-3-hydroxy-3-methyl-2-oxopentanoate  (intracellular)
   Genes: Hsero_1737 or Hsero_3806

18. pyruvate:pyruvate acetaldehydetransferase (decarboxylating), EC 2.2.1.6, 4.1.3.18
   H(+) + 2 pyruvate ⇌ CO(2) + 2-acetyllactate  (intracellular)
   Genes: Hsero_1735 or Hsero_1736 or Hsero_3951 or MetaCyc_GCTT_1735_MONOMER or MetaCyc_GCTT_1736_MONOMER or MetaCyc_GCTT_2428_MONOMER or MetaCyc_GCTT_3951_MONOMER

19. 2-Acetolactate methylmutase, EC 1.1.1.86, 5.4.99.3
   3-hydroxy-3-methyl-2-oxobutanoate ⇌ 2-acetyllactate  (intracellular)
   Genes: Hsero_1737 or Hsero_3806

20. R01652, EC 1.1.1.85
   H(+) + (2S)-2-isopropyl-3-oxosuccinate(2-) ⇌ CO(2) + 4-methyl-2-oxopentanoate  (intracellular)
   Genes: Hsero_3297

21. L-Valine:NAD+ oxidoreductase(deaminating), EC 1.4.1.23, 1.4.1.9
   H(+) + NADH(2-) + NH4(+) + 3-methyl-2-oxobutanoate ⇌ L-valine zwitterion + H2O + NAD(+)  (intracellular)
   Genes: Hsero_0667 or Hsero_2093

22. L-Isoleucine:NAD+ oxidoreductase(deaminating), EC 1.4.1.9
   H2O + L-isoleucine zwitterion + NAD(+) ⇌ H(+) + NADH(2-) + NH4(+) + (S)-3-methyl-2-oxovalerate  (intracellular)
   Genes: Hsero_0667

23. L-threonine ammonia-lyase (2-oxobutanoate-forming), EC 4.3.1.19
   NH4(+) + 2-oxobutanoate ⇌ L-threonine zwitterion  (intracellular)
   Genes: Hsero_0052 or Hsero_0287 or Hsero_1809 or Hsero_3908 or MetaCyc_GCTT_287_MONOMER or MetaCyc_GCTT_1809_MONOMER or MetaCyc_GCTT_52_MONOMER or MetaCyc_GCTT_3908_MONOMER

24. (R)-2-Methylmalate hydro-lyase, EC 4.2.1.35
   H2O + citraconate(2-) ⇌ D-citramalate(2-)  (intracellular)
   Genes: Hsero_3298 or Hsero_3299

Genes: Hsero_0052, Hsero_0287, Hsero_1809, Hsero_3908, MetaCyc_GCTT_287_MONOMER, MetaCyc_GCTT_1809_MONOMER, MetaCyc_GCTT_52_MONOMER, MetaCyc_GCTT_3908_MONOMER, Hsero_0667, Hsero_2093, MetaCyc_GCTT_4778_MONOMER, MetaCyc_GCTT_667_MONOMER, Hsero_3298, Hsero_3299, Hsero_3297, Hsero_1737, Hsero_3806, MetaCyc_GCTT_3298_MONOMER, MetaCyc_GCTT_3299_MONOMER, MetaCyc_GCTT_3297_MONOMER, Hsero_0939, Hsero_3432, MetaCyc_GCTT_939_MONOMER, MetaCyc_GCTT_3432_MONOMER, Hsero_0532, Hsero_1040, Hsero_3335, Hsero_4498, MetaCyc_GCTT_532_MONOMER, MetaCyc_GCTT_1040_MONOMER, MetaCyc_GCTT_3335_MONOMER, MetaCyc_GCTT_4498_MONOMER, Hsero_1735, Hsero_1736, Hsero_3951, MetaCyc_GCTT_1735_MONOMER, MetaCyc_GCTT_1736_MONOMER, MetaCyc_GCTT_2428_MONOMER, MetaCyc_GCTT_3951_MONOMER

Subsystem: Valine, leucine and isoleucine biosynthesis